Glycerophospholipid metabolism in Neisseria sicca
Subsystem of 490.259 (emmamglass/ProbioticsAndWomensHealth), a genome-scale metabolic model of Neisseria sicca. It holds 22 reactions and 15 genes.
The model file names no subsystems; reactions are grouped by the subsystem or pathway that their identifiers have in BiGG, VMH, KEGG or MetaCyc, so a group may be only a fragment of its pathway.
Identifiers like lwl:FHG68_12300 are KEGG genes, often of other species, which seem to stand in for this genome's matching genes.

reaction | equation | compartment | EC | gene rule | PMID
rxn06090_c: Phsophatidyl-L-serine carboxy-lyase | ps_BS + H+ ⇌ Phosphatidylethanolamine + CO2 | cytosol | 4.1.1.65 | lwl:FHG68_12300 or lbi:LEPBI_I2554 or lst:LSS_02669 or nmj:NM96_03335 | -
rxn06088_c: Phosphatidylethanolamine 2-acylhydrolase | H2O + Phosphatidylethanolamine ⇌ L-2-Lysophosphatidylethanolamine + Carboxylic acid + H+ | cytosol | 3.1.1.4 | nmj:NM96_09220 | -
rxn02450_c: L-2-Lysophosphatidylethanolamine aldehydohydrolase | L-1-Lysophosphatidylethanolamine + H2O ⇌ Glycerophosphoethanolamine + Carboxylic acid + H+ | cytosol | 3.1.1.5 | aym:YM304_37040 | -
rxn06375_c: 1-Acyl-sn-glycero-3-phosphoethanolamine aldehydohydrolase | L-2-Lysophosphatidylethanolamine + H2O ⇌ Carboxylic acid + H+ + Glycerophosphoethanolamine | cytosol | 3.1.1.5 | aym:YM304_37040 | -
rxn15666_c: 2-Lysophosphatidylcholine Acylhydrolase | 2-Lysolecithin + H2O ⇌ Carboxylic acid + H+ + Glycerophosphocholine | cytosol | 3.1.1.5 | aym:YM304_37040 | -
rxn06562_c: Phosphatidylserine 1-acylhydrolase | H2O + ps_BS ⇌ 2-Acyl-sn-glycero-3-phosphoserine + Carboxylic acid + H+ | cytosol | 3.1.1.32 | nmj:NM96_09220 | -
rxn06089_c: Phosphatidylethanolamine 1-acylhydrolase | H2O + Phosphatidylethanolamine ⇌ Carboxylic acid + H+ + L-1-Lysophosphatidylethanolamine | cytosol | 3.1.1.32 | nmj:NM96_09220 | -
rxn15365_c: 2-Acyl-sn-glycero-3-phosphocholine acylhydrolase | 3-Lysolecithin + H2O ⇌ Glycerophosphocholine + Fatty acid + H+ | cytosol | 3.1.1.5 | aym:YM304_37040 | -
rxn15169_c: Phosphatidylcholine 2-acylhydrolase | Lecithin + H2O ⇌ H+ + 2-Lysolecithin + Fatty acid | cytosol | 3.1.1.4 | nmj:NM96_09220 | -
rxn15170_c: Phosphatidylcholine 1-acylhydrolase | H2O + Lecithin ⇌ H+ + 3-Lysolecithin + Fatty acid | cytosol | 3.1.1.32 | nmj:NM96_09220 | -
rxn06086_c: Phosphatidylethanolamine phosphatidohydrolase | H2O + Phosphatidylethanolamine ⇌ H+ + Aminoethanol + 1,2-diacyl-sn-glycerol 3-phosphate | cytosol | 3.1.4.4 | pfg:AB870_00235 | -
rxn00539_c: Ethanolamine Ammonia-Lyase (Acetaldehyde-Forming) | Aminoethanol → NH3 + Acetaldehyde | cytosol | 4.3.1.7 | csq:CSCA_1624 | -
rxn06043_c: CTP:phosphatidate cytidyltransferase | CTP + 1,2-diacyl-sn-glycerol 3-phosphate ⇌ PPi + CDP-diacylglycerol | cytosol | 2.7.7.41 | nmj:NM96_10915 | -
rxn06081_c: Cdp-Diacylglycerol:Phosphatidylglycerol 3-Phosphatidyltransferase | CDP-diacylglycerol + Phosphatidylglycerol ⇌ Cardiolipin + CMP + H+ | cytosol | 2.7.8.- | nsi:A6J88_12225 | -
rxn07267_c: cardiolipin synthase | 2 Phosphatidylglycerol ⇌ Glycerol + Cardiolipin | cytosol | 2.7.8.- | xph:XppCFBP6546_13635 or nsi:A6J88_12055 or poa:CW731_04880 | -
rxn05963_c: Phosphatidylcholine phosphatidohydrolase | H2O + Lecithin ⇌ Choline + H+ + 1,2-diacyl-sn-glycerol 3-phosphate | cytosol | 3.1.4.4 | pfg:AB870_00235 | -
rxn06092_c: CDPethanolamine:1,2-diacylglycerol ethanolaminephosphotransferase | CDPethanolamine + 1,2-Diacyl-sn-glycerol ⇌ CMP + H+ + Phosphatidylethanolamine | cytosol | 2.7.8.1 | - | -
rxn06080_c: Phosphatidylglycerophosphate phosphohydrolase | Phosphatidylglycerophosphate + H2O ⇌ Phosphate + Phosphatidylglycerol | cytosol | 3.1.3.27 | nsi:A6J88_06345 | -
rxn06079_c: Phosphatidylglycerol cholinephosphohydrolase | Phosphatidylglycerol + H2O ⇌ H+ + Glycerol-3-phosphate + 1,2-Diacyl-sn-glycerol | cytosol | 3.1.4.3 | - | -
rxn37873_c: 1.1.1.8-RXN | Glycerol-3-phosphate + NAD ⇌ NADH + H+ + Glycerone-phosphate | cytosol | 1.1.1.8, 1.1.1.94 | nmj:NM96_13425 | -
rxn31786_c: Glycerol-3-Phosphate Dehydrogenase (Nad(P)+)-(Nadp) | NADP + Glycerol-3-phosphate ⇌ NADPH + H+ + Glycerone-phosphate | cytosol | 1.1.1.94 | nmj:NM96_13425 | -
rxn00621_c: CTP:sn-glycerol-3-phosphate cytidylyltransferase | CTP + Glycerol-3-phosphate ⇌ CDPglycerol + PPi | cytosol | 2.7.7.39 | - | -